Pathway: Pyruvate metabolism - Serratia sp. AS13
KEGG pathway sra00620
Organism: Serratia sp. AS13 (Prokaryotes > Bacteria > Enterobacteria > Serratia)
Projected from a reference pathway through KEGG orthologs, so not all of it need apply to this organism.
Class: Metabolism > Carbohydrate metabolism

## Pyruvate oxidation, pyruvate => acetyl-CoA (module M00307, complete in this genome)
1) Pyruvate + Thiamin diphosphate => 2-(alpha-Hydroxyethyl)thiamine diphosphate. Pyruvate + Thiamin diphosphate <=> 2-(alpha-Hydroxyethyl)thiamine diphosphate + CO2 (R00014, EC 1.2.4.1). Catalysed by pyruvate dehydrogenase E1 component: SerAS13_2420, SerAS13_4215.
2) 2-(alpha-Hydroxyethyl)thiamine diphosphate + Enzyme N6-(lipoyl)lysine <=> [Dihydrolipoyllysine-residue acetyltransferase] S-acetyldihydrolipoyllysine + Thiamin diphosphate (R03270, EC 1.2.4.1). Catalysed by pyruvate dehydrogenase E1 component: SerAS13_2420, SerAS13_4215.
3) [Dihydrolipoyllysine-residue acetyltransferase] S-acetyldihydrolipoyllysine <=> Acetyl-CoA + Enzyme N6-(dihydrolipoyl)lysine. Acetyl-CoA + Enzyme N6-(dihydrolipoyl)lysine <=> CoA + [Dihydrolipoyllysine-residue acetyltransferase] S-acetyldihydrolipoyllysine (R02569, EC 2.3.1.12). Catalysed by pyruvate dehydrogenase E2 component (dihydrolipoyllysine-residue acetyltransferase): SerAS13_2419, SerAS13_3304, SerAS13_4214.
Alternative to steps 1-3: Pyruvate => Acetyl-CoA. Pyruvate + CoA + NAD+ <=> Acetyl-CoA + CO2 + NADH + H+ (R00209, EC 1.2.1.104). Catalysed by pyruvate dehydrogenase E1 component: SerAS13_2420, SerAS13_4215; dihydrolipoyl dehydrogenase: SerAS13_3303, SerAS13_4213, SerAS13_4872; pyruvate dehydrogenase E2 component (dihydrolipoyllysine-residue acetyltransferase): SerAS13_2419, SerAS13_3304, SerAS13_4214. Alternatively: 2 Reduced ferredoxin + Acetyl-CoA + CO2 + 2 H+ <=> 2 Oxidized ferredoxin + Pyruvate + CoA (R01196, EC 1.2.7.1). Catalysed by pyruvate-ferredoxin/flavodoxin oxidoreductase: SerAS13_2601. Alternatively: Pyruvate + CoA + Oxidized flavodoxin <=> Acetyl-CoA + CO2 + Reduced flavodoxin (R10866, EC 1.2.8.1). Catalysed by pyruvate-ferredoxin/flavodoxin oxidoreductase: SerAS13_2601.
4) Enzyme N6-(dihydrolipoyl)lysine <=> Enzyme N6-(lipoyl)lysine. Enzyme N6-(dihydrolipoyl)lysine + NAD+ <=> Enzyme N6-(lipoyl)lysine + NADH + H+ (R07618, EC 1.8.1.4). Catalysed by dihydrolipoyl dehydrogenase: SerAS13_3303, SerAS13_4213, SerAS13_4872.

## Phosphate acetyltransferase-acetate kinase pathway, acetyl-CoA => acetate (module M00579, complete in this genome)
1) Acetyl-CoA <=> Acetyl phosphate. Acetyl-CoA + Orthophosphate <=> CoA + Acetyl phosphate (R00230, EC 2.3.1.8). Catalysed by phosphate acetyltransferase: SerAS13_3517.
2) Acetyl phosphate <=> Acetate. ATP + Acetate <=> ADP + Acetyl phosphate (R00315, EC 2.7.2.1). Catalysed by acetate kinase: SerAS13_3516.

## CAM (Crassulacean acid metabolism), dark (module M00168, complete in this genome)
1) Phosphoenolpyruvate + CO2 => Oxaloacetate. Orthophosphate + Oxaloacetate <=> H2O + Phosphoenolpyruvate + CO2 (R00345, EC 4.1.1.31). Catalysed by phosphoenolpyruvate carboxylase: SerAS13_4878.
2) Oxaloacetate <=> (S)-Malate. (S)-Malate + NAD+ <=> Oxaloacetate + NADH + H+ (R00342, EC 1.1.1.37). Catalysed by malate dehydrogenase: SerAS13_0409.

## Further reactions
(S)-Malate <=> Pyruvate + CO2. (S)-Malate + NADP+ <=> Pyruvate + CO2 + NADPH + H+ (R00216, EC 1.1.1.40). Catalysed by malate dehydrogenase (oxaloacetate-decarboxylating)(NADP+): SerAS13_3665.
Pyruvate <=> Phosphoenolpyruvate. ATP + Pyruvate + H2O <=> AMP + Phosphoenolpyruvate + Orthophosphate (R00199, EC 2.7.9.2). Catalysed by pyruvate, water dikinase: SerAS13_2117.
Phosphoenolpyruvate => Pyruvate. ATP + Pyruvate <=> ADP + Phosphoenolpyruvate (R00200, EC 2.7.1.40). Catalysed by pyruvate kinase: SerAS13_2130, SerAS13_2864.
Acetyl phosphate => Acetate. Acetyl phosphate + H2O <=> Acetate + Orthophosphate (R00317, EC 3.6.1.7). Catalysed by acylphosphatase: SerAS13_1738.
Acetyl-CoA + Formate <=> Pyruvate. Acetyl-CoA + Formate <=> CoA + Pyruvate (R00212, EC 2.3.1.54). Catalysed by formate C-acetyltransferase: SerAS13_1674.
Acetate <=> Acetyl adenylate. ATP + Acetate <=> Diphosphate + Acetyl adenylate (R00316, EC 6.2.1.1). Catalysed by acetyl-CoA synthetase: SerAS13_0258.
Acetyl adenylate <=> Acetyl-CoA. Acetyl adenylate + CoA <=> AMP + Acetyl-CoA (R00236, EC 6.2.1.1). Catalysed by acetyl-CoA synthetase: SerAS13_0258.
Acetyl-CoA => (S)-Malate. (S)-Malate + CoA <=> Acetyl-CoA + H2O + Glyoxylate (R00472, EC 2.3.3.9). Catalysed by malate synthase: SerAS13_4601.
(S)-Malate <=> Pyruvate. (S)-Malate + NAD+ <=> Pyruvate + CO2 + NADH + H+ (R00214, EC 1.1.1.38). Catalysed by malate dehydrogenase (oxaloacetate-decarboxylating): SerAS13_1537.
Pyruvate => Acetate. Pyruvate + Ubiquinone + H2O <=> Acetate + Ubiquinol + CO2 (R03145, EC 1.2.5.1). Catalysed by pyruvate dehydrogenase (quinone): SerAS13_1645.
Acetyl-CoA => Malonyl-CoA. ATP + Acetyl-CoA + HCO3- <=> ADP + Orthophosphate + Malonyl-CoA (R00742, EC 6.4.1.2). Catalysed by acetyl-CoA carboxylase, biotin carboxylase subunit: SerAS13_4523; acetyl-CoA carboxylase carboxyl transferase subunit alpha: SerAS13_3964; acetyl-CoA carboxylase carboxyl transferase subunit beta: SerAS13_3532; acetyl-CoA carboxylase biotin carboxyl carrier protein: SerAS13_4522.
Acetyl-CoA => alpha-Isopropylmalate. alpha-Isopropylmalate + CoA <=> Acetyl-CoA + 3-Methyl-2-oxobutanoic acid + H2O (R01213, EC 2.3.3.13). Catalysed by 2-isopropylmalate synthase: SerAS13_0679, SerAS13_1821.
Pyruvate <=> (R)-Lactate. (R)-Lactate + Quinone <=> Pyruvate + Hydroquinone (R11591, EC 1.1.5.12). Catalysed by D-lactate dehydrogenase (quinone): SerAS13_1333.
(R)-Lactate <=> Pyruvate. (R)-Lactate + NAD+ <=> Pyruvate + NADH + H+ (R00704, EC 1.1.1.28). Catalysed by D-lactate dehydrogenase (quinone): SerAS13_1333; D-lactate dehydrogenase: SerAS13_2597.
Oxaloacetate <=> Phosphoenolpyruvate. ATP + Oxaloacetate <=> ADP + Phosphoenolpyruvate + CO2 (R00341, EC 4.1.1.49). Catalysed by phosphoenolpyruvate carboxykinase (ATP): SerAS13_2040, SerAS13_4710.
Phosphoenolpyruvate => Pyruvate. Nucleoside triphosphate + Pyruvate <=> NDP + Phosphoenolpyruvate (R02320, EC 2.7.1.40). Catalysed by pyruvate kinase: SerAS13_2130, SerAS13_2864.
(S)-Malate <=> Fumarate. (S)-Malate <=> Fumarate + H2O (R01082, EC 4.2.1.2). Catalysed by fumarate hydratase, class I: SerAS13_4226; fumarate hydratase, class II: SerAS13_2227.
Fumarate => Succinate. Quinone + Succinate <=> Hydroquinone + Fumarate (R02164, EC 1.3.5.1). Catalysed by succinate dehydrogenase flavoprotein subunit: SerAS13_0358; succinate dehydrogenase iron-sulfur subunit: SerAS13_0357; succinate dehydrogenase subunit C: SerAS13_0356; succinate dehydrogenase subunit D: SerAS13_0355.
(S)-Malate <=> Oxaloacetate. (S)-Malate + FAD <=> Oxaloacetate + FADH2 (R01257, EC 1.1.5.4). Catalysed by malate dehydrogenase (quinone): SerAS13_1496.
Ethanol <=> Acetaldehyde. Ethanol + NADP+ <=> Acetaldehyde + NADPH + H+ (R00746, EC 1.1.1.2). Catalysed by alcohol dehydrogenase (NADP+): SerAS13_4545.
Acetaldehyde <=> Acetyl-CoA. Acetaldehyde + CoA + NAD+ <=> Acetyl-CoA + NADH + H+ (R00228, EC 1.2.1.10). Catalysed by acetaldehyde dehydrogenase / alcohol dehydrogenase: SerAS13_2736.
Acetaldehyde <=> Acetate. Acetaldehyde + NADP+ + H2O <=> Acetate + NADPH + H+ (R00711, EC 1.2.1.-). Catalysed by aldehyde dehydrogenase: SerAS13_2385.
Ethanol <=> Acetaldehyde. Ethanol + NAD+ <=> Acetaldehyde + NADH + H+ (R00754, EC 1.1.1.1). Catalysed by S-(hydroxymethyl)glutathione dehydrogenase / alcohol dehydrogenase: SerAS13_1527; acetaldehyde dehydrogenase / alcohol dehydrogenase: SerAS13_2736; alcohol dehydrogenase, propanol-preferring: SerAS13_2384.
(R)-S-Lactoylglutathione => (R)-Lactate. (R)-S-Lactoylglutathione + H2O <=> Glutathione + (R)-Lactate (R01736, EC 3.1.2.6). Catalysed by hydroxyacylglutathione hydrolase: SerAS13_0833, SerAS13_1700.
(R)-Lactaldehyde <=> Methylglyoxal. (R)-Lactaldehyde + NAD+ <=> Methylglyoxal + NADH + H+ (R02527, EC 1.1.1.79). Catalysed by glyoxylate/hydroxypyruvate reductase: SerAS13_1882.
(R)-S-Lactoylglutathione <=> Methylglyoxal. (R)-S-Lactoylglutathione <=> Glutathione + Methylglyoxal (R02530, EC 4.4.1.5). Catalysed by lactoylglutathione lyase: SerAS13_0923, SerAS13_2142.

## Other genes on the map
SerAS13_4056: L-lactate dehydrogenase (cytochrome) [K29125; EC 1.1.5.15]
SerAS13_0017: Glyoxylate/hydroxypyruvate reductase B [K00090; EC 1.1.1.79, 1.1.1.81, 1.1.1.215]
SerAS13_2847: fumarylacetoacetate (FAA) hydrolase [K29029; EC 5.3.2.2]

## Modules complete in this genome
Phosphate acetyltransferase-acetate kinase pathway, acetyl-CoA => acetate (M00579)
CAM (Crassulacean acid metabolism), dark (M00168)
Pyruvate oxidation, pyruvate => acetyl-CoA (M00307)
